A KEGG organism pathway
Organism: Pistacia vera (pistachio) (Eukaryotes > Plants > Eudicots > Sumac family)
The steps and any description are KEGG's general ones. This genome's genes are matched to them by orthology.

Reactions:
trans-Cinnamate => 4-Coumarate. trans-Cinnamate + [Reduced NADPH---hemoprotein reductase] + Oxygen <=> 4-Coumarate + [Oxidized NADPH---hemoprotein reductase] + H2O (R02253, EC 1.14.14.91). Catalysed by trans-cinnamate 4-monooxygenase: 116118220, 116126679.
6-Hydroxyhexanoic acid => Adipate semialdehyde. 6-Hydroxyhexanoic acid + NADP+ <=> Adipate semialdehyde + NADPH + H+ (R05231, EC 1.1.1.2). Catalysed by alcohol dehydrogenase (NADP+): 116111971, 116113983, 116114970, 116114971, 116114984, 116114986, 116114987, 116114988, 116143432.
1-Hydroxymethylnaphthalene => 1-Naphthaldehyde. 1-Hydroxymethylnaphthalene + NAD+ <=> 1-Naphthaldehyde + NADH + H+ (R06917, EC 1.1.1.1). Catalysed by S-(hydroxymethyl)glutathione dehydrogenase / alcohol dehydrogenase: 116112645, 116112646, 116112650, 116113284, 116118996, 116122234, 116123819, 116142510, 116144791.
(2-Naphthyl)methanol => 2-Naphthaldehyde. (2-Naphthyl)methanol + NAD+ <=> 2-Naphthaldehyde + NADH + H+ (R06927, EC 1.1.1.1). Catalysed by S-(hydroxymethyl)glutathione dehydrogenase / alcohol dehydrogenase: 116112645, 116112646, 116112650, 116113284, 116118996, 116122234, 116123819, 116142510, 116144791.
Cinnamoyl-CoA => p-Coumaroyl-CoA. Cinnamoyl-CoA + [Reduced NADPH---hemoprotein reductase] + Oxygen <=> p-Coumaroyl-CoA + [Oxidized NADPH---hemoprotein reductase] + H2O (R08815, EC 1.14.14.91). Catalysed by trans-cinnamate 4-monooxygenase: 116118220, 116126679.

This pathway is Degradation of aromatic compounds - Pistacia vera (pistachio).
KEGG pathway pvy01220
Class: Pathway map
